192222.6 (emmamglass/PATHGENN): genome-scale metabolic model of Campylobacter jejuni subsp. jejuni NCTC 11168 = ATCC 700819
File 192222.6.sbml in the GitHub repository emmamglass/PATHGENN.

The model has 848 reactions, 929 metabolites and 591 genes. Metabolites by compartment: cytosol 890, extracellular 39.
The model file names no subsystems; reactions are grouped by the subsystem or pathway that their identifiers have in BiGG, VMH, KEGG or MetaCyc, so a group may be only a fragment of its pathway.

Subsystems (reactions, genes):
- Reactions with no subsystem: 87, 82
- Purine metabolism: 70, 59
- Exchange and demand reactions: 46, 0
- Fatty acid biosynthesis: 40, 11
- Pyrimidine metabolism: 34, 29
- Transport: 34, 0
- Arginine and proline metabolism: 25, 20
- Cysteine and methionine metabolism: 23, 20
- Lipopolysaccharide biosynthesis: 21, 24
- Amino sugar and nucleotide sugar metabolism: 19, 19
- Ubiquinone and other terpenoid-quinone biosynthesis: 19, 17
- Glycolysis / Gluconeogenesis: 18, 20
- Phenylalanine, tyrosine and tryptophan biosynthesis: 18, 21
- Valine, leucine and isoleucine biosynthesis: 16, 9
- Folate biosynthesis: 16, 16
- Glycine, serine and threonine metabolism: 16, 19
- Porphyrin and chlorophyll metabolism: 13, 18
- Alanine, aspartate and glutamate metabolism: 13, 17
- Glycerophospholipid metabolism: 13, 11
- Pantothenate and CoA biosynthesis: 13, 11
- Nicotinate and nicotinamide metabolism: 11, 11
- Lysine biosynthesis: 11, 12
- Pentose phosphate pathway: 11, 14
- Citrate cycle (TCA cycle): 10, 18
- Terpenoid backbone biosynthesis: 10, 9
- Histidine metabolism: 10, 13
- Pyruvate metabolism: 10, 11
- Propanoate metabolism: 9, 7
- Riboflavin metabolism: 8, 7
- Glyoxylate and dicarboxylate metabolism: 8, 18
- Selenocompound metabolism: 8, 19
- Thiamine metabolism: 8, 9
- Vitamin B6 metabolism: 8, 6
- Valine, leucine and isoleucine degradation: 8, 4
- Aminobenzoate degradation: 7, 8
- Biotin metabolism: 7, 7
- One carbon pool by folate: 7, 7
- Phenylalanine metabolism: 7, 11
- Nitrogen metabolism: 6, 11
- Sulfur metabolism: 6, 8
- Glutathione metabolism: 6, 6
- Peptidoglycan biosynthesis: 6, 8
- Fructose and mannose metabolism: 6, 9
- Glucosinolate biosynthesis: 6, 1
- Methane metabolism: 5, 5
- Chlorocyclohexane and chlorobenzene degradation: 5, 1
- Streptomycin biosynthesis: 4, 4
- Tryptophan metabolism: 4, 6
- Inositol phosphate metabolism: 3, 2
- Nitrotoluene degradation: 3, 3
- Pentose and glucuronate interconversions: 3, 4
- Benzoate degradation: 3, 4
- Drug metabolism - cytochrome P450: 3, 1
- Glycerolipid metabolism: 3, 5
- D-Glutamine and D-glutamate metabolism: 3, 3
- D-Alanine metabolism: 3, 4
- Toluene degradation: 3, 1
- Drug metabolism - other enzymes: 2, 3
- Chloroalkane and chloroalkene degradation: 2, 3
- Naphthalene degradation: 2, 1
- Tyrosine metabolism: 2, 2
- Styrene degradation: 2, 3
- Aminoacyl-tRNA biosynthesis: 2, 3
- molybdenum cofactor biosynthesis: 2, 7
- beta-Alanine metabolism: 2, 3
- Galactose metabolism: 2, 2
- Fluorobenzoate degradation: 2, 1
- Taurine and hypotaurine metabolism: 2, 2
- Carbon fixation in photosynthetic organisms: 2, 2
- Ether lipid metabolism: 2, 1
- C5-Branched dibasic acid metabolism: 2, 3
- Cyanoamino acid metabolism: 2, 1
- Phenylpropanoid biosynthesis: 2, 1
- Glycosphingolipid biosynthesis - ganglio series: 1, 1
- acetyl-CoA fermentation to butanoate II: 1, 1
- base-degraded thiamine salvage: 1, 1
- Metabolism of xenobiotics by cytochrome P450: 1, 1
- Fatty Acid Degradation: 1, 1
- Retinol metabolism: 1, 1
- cyanate degradation: 1, 1
- superpathway of (Kdo)2-lipid A biosynthesis: 1, 1
- Starch and sucrose metabolism: 1, 1
- S-methyl-5'-thioadenosine degradation III: 1, 1
- Ascorbate and aldarate metabolism: 1, 1
- Biosynthesis of ansamycins: 1, 1
- Kdo transfer to lipid IVA III (Chlamydia): 1, 4
- Biosynthesis of unsaturated fatty acids: 1, 3
- beta-alanine biosynthesis II: 1, 1
- dTDP-3-acetamido-alpha-D-fucose biosynthesis: 1, 1
- Phosphonate and phosphinate metabolism: 1, 1
- Butirosin and neomycin biosynthesis: 1, 1
- Xylene degradation: 1, 2
- superpathway of seleno-compound metabolism: 1, 1
- Sphingolipid metabolism: 1, 1
- C4 photosynthetic carbon assimilation cycle, NAD-ME type: 1, 0
- iron reduction and absorption: 1, 0

Biomass reaction Biomass Reaction: 0.4 Protein biosynthesis + 0.15 RNA transcription + 0.05 DNA replication + 0.05 Lipid + 0.2 Cofactor Pool + 20 H2O + 20 ATP => Biomass + 20 ADP + 20 Phosphate